One subsystem of AGORA 1.03 Vibrio mimicus MB-451, a genome-scale metabolic model of Vibrio mimicus MB-451: 15 reactions and 18 genes.

reaction | equation | compartment | EC | gene rule | PMID
3,4-Dihydroxy-2-butanone-4-phosphate synthase | D-ribulose 5-phosphate(2-) -> 3,4-dihydroxy-2-butanone 4-phosphate + Formate + H+ | cytosol | 4.1.99.12 | 675806.3.peg.3025 or 675806.3.peg.463 | -
riboflavin synthase | 4-(1-D-Ribitylamino)-5-aminouracil + 3,4-dihydroxy-2-butanone 4-phosphate -> 6,7-Dimethyl-8-(1-D-ribityl)lumazine + 2 H2O + phosphate | cytosol | 2.5.1.78, 2.5.1.9 | 675806.3.peg.464 | -
riboflavin synthase | 2 6,7-Dimethyl-8-(1-D-ribityl)lumazine -> 4-(1-D-Ribitylamino)-5-aminouracil + Riboflavin | cytosol | 2.5.1.9 | 675806.3.peg.462 | -
flavin reductase (NAD) | H+ + NADH + Riboflavin -> NAD+ + Reduced riboflavin | cytosol | 1.5.1.36, 1.5.1.41 | g.2920.peg.3387 | -
Riboflavin Kinase | ATP + Riboflavin -> ADP + FMN + H+ | cytosol | 2.7.1.26 | 675806.3.peg.1966 | -
FMN Adenylyltransferase | ATP + FMN + H+ -> FAD + Diphosphate | cytosol | 2.7.7.2 | 675806.3.peg.1966 | -
Ferroxidase | 4 Fe2+ + 4 H+ + O2 -> 4 Fe3+ + 2 H2O | cytosol | 1.16.3.1 | g.2920.peg.1165 | -
GTP cyclohydrolase II | GTP + 3 H2O -> 2,5-Diamino-6-hydroxy-4-(5-phosphoribosylamino)-pyrimidine + Formate + 2 H+ + Diphosphate | cytosol | - | g.2920.peg.3344 or g.2920.peg.812 | -
diaminohydroxyphosphoribosylaminopyrimidine deaminase | 2,5-Diamino-6-hydroxy-4-(5-phosphoribosylamino)-pyrimidine + H2O + H+ -> 5-Amino-6-(5-phosphoribosylamino)uracil + Ammonium | cytosol | - | g.2920.peg.3181 and g.2920.peg.3181 | -
5-amino-6-(5-phosphoribosylamino)uracil reductase | 5-Amino-6-(5-phosphoribosylamino)uracil + H+ + NADPH -> 5-Amino-6-(5-phosphoribitylamino)uracil + NADP+ | cytosol | 1.1.1.193 | 675806.3.peg.461 | -
pyrimidine phosphatase | 5-Amino-6-(5-phosphoribitylamino)uracil + H2O -> 4-(1-D-Ribitylamino)-5-aminouracil + phosphate | cytosol | 3.1.3.-, 3.1.3.104 | unknown gene | -
GTP cyclohydrolase II (25drapp) | GTP + 3 H2O -> 2,5-Diamino-6-(ribosylamino)-4-(3H)-pyrimidinone 5-phosphate + Formate + 2 H+ + Diphosphate | cytosol | 3.5.4.25 | 675806.3.peg.1413 or 675806.3.peg.463 | -
diaminohydroxyphosphoribosylaminopryrimidine deaminase (25drapp) | 2,5-Diamino-6-(ribosylamino)-4-(3H)-pyrimidinone 5-phosphate + H2O + H+ -> 5-Amino-6-(5-phosphoribosylamino)uracil + Ammonium | cytosol | 3.5.4.26 | 675806.3.peg.461 | -
GTP diphosphokinase | ATP + GTP -> AMP + Guanosine 3-diphosphate 5-triphosphate + H+ | cytosol | 2.7.6.5 | g.2920.peg.2780 or g.2920.peg.3467 | -
5-Nucleotidase (dTMP) | H2O + NMN -> phosphate + N-Ribosylnicotinamide | cytosol | 3.1.3.35, 3.1.3.5, 3.1.3.89 | g.2920.peg.2876 or g.2920.peg.2765 or g.2920.peg.3453 or g.2920.peg.2534 | -

Genes: 675806.3.peg.461, 675806.3.peg.3025, 675806.3.peg.463, g.2920.peg.3181, g.2920.peg.1165, g.2920.peg.3387, 675806.3.peg.1966, g.2920.peg.3344, g.2920.peg.812, 675806.3.peg.1413, g.2920.peg.2780, g.2920.peg.3467, g.2920.peg.2876, g.2920.peg.2765, g.2920.peg.3453, g.2920.peg.2534, 675806.3.peg.464, 675806.3.peg.462

Subsystem: Vitamin B2 metabolism